65058.66 (emmamglass/Bacterial_Pathogens_GENRE_Database): Pentose phosphate pathway
Organism: Corynebacterium ulcerans
17 reactions and 19 genes.
The model file names no subsystems; reactions are grouped by the subsystem or pathway that their identifiers have in BiGG, VMH, KEGG or MetaCyc, so a group may be only a fragment of its pathway.
The model names genes by KEGG entries, such as cun:Cul210932_1872. These are probably homologs, not this organism's own genes.

1. Phosphoglucomutase (rxn34262_c), EC 5.4.2.2, 5.4.2.7
   Ribose 1-phosphate <-> alpha-D-Ribose 5-phosphate  (cytosol)
   Genes: cun:Cul210932_1872 or salx:SALLE_v1c03860

2. Transketolase (rxn34273_c), EC 2.2.1.1
   D-Xylulose5-phosphate + alpha-D-Ribose 5-phosphate <-> Glyceraldehyde3-phosphate + Sedoheptulose7-phosphate  (cytosol)
   Genes: cuc:CULC809_01200

3. Transaldolase (rxn33318_c), EC 2.2.1.2
   Sedoheptulose7-phosphate + Glyceraldehyde3-phosphate <-> D-fructose-6-phosphate + D-Erythrose4-phosphate  (cytosol)
   Genes: cun:Cul210932_1267

4. D-Fructose 6-phosphate:D-glyceraldehyde-3-phosphate glycolaldehyde transferase (rxn27536_c), EC 2.2.1.1
   D-Xylulose5-phosphate + D-Erythrose4-phosphate <-> Glyceraldehyde3-phosphate + 6-O-phosphonato-beta-D-fructofuranose  (cytosol)
   Genes: cuc:CULC809_01200

5. 2-Deoxy-D-Ribose-5-Phosphate Acetaldehyde-Lyase (D-Glyceraldehyde-3-Phosphate-Forming) (rxn00784_c), EC 4.1.2.4
   deoxyribose-5-phosphate <-> Acetaldehyde + Glyceraldehyde3-phosphate  (cytosol)
   Genes: cun:Cul210932_0227 or cun:Cul210932_0306

6. Ribokinase (rxn33469_c), EC 2.7.1.15
   D-Ribose + ATP <-> ribose-5-phosphate + ADP + H+  (cytosol)
   Genes: mbj:KQ51_01759 or pvg:CRN77_12695 or cuc:CULC809_00531 or pvl:AOB99_08105

7. 5-phosphoribose isomerase (rxn38284_c), EC 5.3.1.6
   ribose-5-phosphate <-> D-Ribulose5-phosphate  (cytosol)
   Genes: cue:CULC0102_1821

8. Phosphogluconate Dehydrogenase (Decarboxylating) (rxn38009_c), EC 1.1.1.351, 1.1.1.44
   NADP + 6-Phospho-D-gluconate <-> NADPH + CO2 + D-Ribulose5-phosphate  (cytosol)
   Genes: cuc:CULC809_01059

9. Erythrose-4-Phosphate Epimerase (rxn28146_c), EC 5.1.3.1
   D-Ribulose5-phosphate <-> D-Xylulose5-phosphate  (cytosol)
   Genes: cun:Cul210932_1285

10. 5-phosphoribose pyrophosphorylase (rxn38273_c), EC 2.7.6.1
   ATP + ribose-5-phosphate <-> AMP + H+ + PRPP  (cytosol)
   Genes: cul:CULC22_00762

11. Deoxyribokinase (rxn01987_c), EC 2.7.1.15
   deoxyribose-5-phosphate + ADP + H+ <-> Thyminose + ATP  (cytosol)
   Genes: mbj:KQ51_01759 or pvg:CRN77_12695 or cuc:CULC809_00531 or pvl:AOB99_08105

12. Gluconokinase (rxn34226_c), EC 2.7.1.12
   GLCN + ATP <-> ADP + H+ + 6-Phospho-D-gluconate  (cytosol)
   Genes: cun:Cul210932_0200

13. 6-Phosphogluconolactonase (rxn19018_c), EC 3.1.1.31
   6-phospho-D-glucono-1-5-lactone + H2O <-> 6-Phospho-D-gluconate + H+  (cytosol)
   Genes: cun:Cul210932_1270

14. 6-phospho-D-gluconate:NADP+ 2-oxidoreductase (rxn01475_c), EC 1.1.1.43
   NADP + 6-Phospho-D-gluconate <-> 6-Phospho-2-dehydro-D-gluconate + NADPH + H+  (cytosol)
   Genes: svc:STVA_44280

15. 6-Phospho-2-dehydro-D-gluconate:NAD+ 2-oxidoreductase (rxn01474_c), EC 1.1.1.43
   NAD + 6-Phospho-D-gluconate <-> 6-Phospho-2-dehydro-D-gluconate + NADH + H+  (cytosol)
   Genes: svc:STVA_44280

16. ATP:(R)-glycerate 2-phosphotransferase (rxn27876_c), EC 2.7.1.-, 2.7.1.165, 2.7.1.31
   Glycerate + ATP <-> ADP + H+ + 2-Phospho-D-glycerate  (cytosol)
   Genes: cul:CULC22_01460

17. 6-phosphoglucose dehydrogenase (rxn38115_c), EC 1.1.1.49
   NADP + beta-D-Glucose 6-phosphate <-> NADPH + H+ + 6-phospho-D-glucono-1-5-lactone  (cytosol)
   Genes: cun:Cul210932_1268

Genes: cun:Cul210932_1872, salx:SALLE_v1c03860, mbj:KQ51_01759, pvg:CRN77_12695, cuc:CULC809_00531, pvl:AOB99_08105, cun:Cul210932_1270, cue:CULC0102_1821, cun:Cul210932_1267, cuc:CULC809_01059, cun:Cul210932_0200, cuc:CULC809_01200, cul:CULC22_00762, cun:Cul210932_1285, cul:CULC22_01460, cun:Cul210932_0227, cun:Cul210932_0306, cun:Cul210932_1268, svc:STVA_44280